1778.48 (emmamglass/ProbioticsAndWomensHealth): genome-scale metabolic model of Mycobacterium gordonae
File 1778.48.sbml in the GitHub repository emmamglass/ProbioticsAndWomensHealth.

The model has 1609 reactions, 1709 metabolites and 2185 genes. Metabolites by compartment: cytosol 1664, extracellular 45.
The model file names no subsystems; reactions are grouped by the subsystem or pathway that their identifiers have in BiGG, VMH, KEGG or MetaCyc, so a group may be only a fragment of its pathway.

Subsystems (reactions, genes):
- Reactions with no subsystem: 120, 250
- Purine metabolism: 84, 143
- Pyrimidine metabolism: 64, 67
- Porphyrin and chlorophyll metabolism: 48, 62
- Exchange and demand reactions: 46, 0
- Fatty acid biosynthesis: 43, 124
- Transport: 41, 0
- Arginine and proline metabolism: 38, 85
- Phenylalanine metabolism: 36, 148
- Tyrosine metabolism: 31, 33
- Glycine, serine and threonine metabolism: 30, 58
- Metabolism of xenobiotics by cytochrome P450: 30, 24
- Biosynthesis of 12-, 14- and 16-membered macrolides: 30, 10
- Glycolysis / Gluconeogenesis: 28, 102
- Ubiquinone and other terpenoid-quinone biosynthesis: 28, 65
- Cysteine and methionine metabolism: 26, 33
- Glycerophospholipid metabolism: 24, 26
- Valine, leucine and isoleucine degradation: 23, 175
- Alanine, aspartate and glutamate metabolism: 23, 38
- Fatty acid elongation: 21, 93
- Benzoate degradation: 21, 81
- Nicotinate and nicotinamide metabolism: 20, 27
- Valine, leucine and isoleucine biosynthesis: 18, 15
- Pentose phosphate pathway: 18, 28
- Pyruvate metabolism: 18, 53
- Terpenoid backbone biosynthesis: 17, 24
- Phenylalanine, tyrosine and tryptophan biosynthesis: 17, 24
- Steroid hormone biosynthesis: 17, 18
- Tryptophan metabolism: 16, 51
- Methane metabolism: 16, 51
- Starch and sucrose metabolism: 16, 29
- Histidine metabolism: 15, 43
- Chlorocyclohexane and chlorobenzene degradation: 15, 22
- Amino sugar and nucleotide sugar metabolism: 15, 18
- Glyoxylate and dicarboxylate metabolism: 14, 45
- Fructose and mannose metabolism: 14, 23
- One carbon pool by folate: 14, 12
- Citrate cycle (TCA cycle): 13, 28
- Folate biosynthesis: 13, 17
- Pantothenate and CoA biosynthesis: 13, 19
- Aminobenzoate degradation: 13, 26
- Vitamin B6 metabolism: 13, 11
- Glutathione metabolism: 13, 18
- Fatty Acid Degradation: 12, 194
- Drug metabolism - other enzymes: 11, 14
- Lysine biosynthesis: 11, 28
- Drug metabolism - cytochrome P450: 11, 26
- Sulfur metabolism: 11, 27
- Riboflavin metabolism: 11, 13
- Biosynthesis of type II polyketide products: 11, 8
- Limonene and pinene degradation: 10, 97
- Glycerolipid metabolism: 9, 65
- Chloroalkane and chloroalkene degradation: 9, 48
- Streptomycin biosynthesis: 9, 17
- Sesquiterpenoid and triterpenoid biosynthesis: 9, 6
- Primary bile acid biosynthesis: 9, 7
- beta-Alanine metabolism: 8, 130
- Thiamine metabolism: 8, 10
- Lysine degradation: 8, 26
- Butanoate metabolism: 8, 25
- Galactose metabolism: 8, 17
- Monoterpenoid biosynthesis: 8, 16
- Geraniol degradation: 8, 67
- Selenocompound metabolism: 8, 29
- Peptidoglycan biosynthesis: 8, 10
- Caprolactam degradation: 7, 44
- Propanoate metabolism: 7, 10
- Xylene degradation: 7, 9
- Steroid degradation: 7, 38
- Biotin metabolism: 7, 14
- Carotenoid biosynthesis: 7, 5
- Fluorobenzoate degradation: 7, 9
- Ascorbate and aldarate metabolism: 6, 26
- Nitrogen metabolism: 6, 18
- Taurine and hypotaurine metabolism: 6, 7
- alpha-Linolenic acid metabolism: 6, 16
- Inositol phosphate metabolism: 6, 7
- Glucosinolate biosynthesis: 6, 1
- Arachidonic acid metabolism: 6, 3
- Pentose and glucuronate interconversions: 5, 29
- Toluene degradation: 5, 21
- Biosynthesis of unsaturated fatty acids: 5, 53
- C5-Branched dibasic acid metabolism: 5, 12
- Polycyclic aromatic hydrocarbon degradation: 5, 7
- Dioxin degradation: 4, 4
- Styrene degradation: 4, 17
- D-Glutamine and D-glutamate metabolism: 4, 7
- Carbon fixation pathways in prokaryotes: 4, 9
- Nitrotoluene degradation: 4, 2
- Steroid biosynthesis: 4, 2
- fatty acid beta-oxidation II (peroxisome): 3, 71
- Penicillin and cephalosporin biosynthesis: 3, 3
- Retinol metabolism: 3, 24
- Biosynthesis of ansamycins: 3, 6
- Carbon fixation in photosynthetic organisms: 3, 5
- Tetracycline biosynthesis: 3, 4
- Cyanoamino acid metabolism: 3, 7
- phytyl diphosphate biosynthesis: 3, 1
- Lipopolysaccharide biosynthesis: 3, 4
- Synthesis and degradation of ketone bodies: 3, 9
- D-Arginine and D-ornithine metabolism: 2, 18
- Biosynthesis of siderophore group nonribosomal peptides: 2, 3
- Sphingolipid metabolism: 2, 6
- Ethylbenzene degradation: 2, 15
- Naphthalene degradation: 2, 20
- molybdenum cofactor biosynthesis: 2, 8
- Phenylpropanoid biosynthesis: 2, 9
- D-Alanine metabolism: 2, 4
- Ether lipid metabolism: 2, 7
- Butirosin and neomycin biosynthesis: 2, 4
- Puromycin biosynthesis: 2, 2
- Aminoacyl-tRNA biosynthesis: 2, 3
- Phosphonate and phosphinate metabolism: 2, 2
- capsaicin biosynthesis: 2, 0
- S-methyl-5'-thioadenosine degradation III: 1, 1
- unsaturated, even numbered fatty acid beta-oxidation: 1, 44
- pyruvate fermentation to acetate and lactate I: 1, 16
- superpathway of cytosolic glycolysis (plants), pyruvate dehydrogenase and TCA cycle: 1, 11
- Bisphenol degradation: 1, 6
- beta-alanine biosynthesis II: 1, 5
- acetyl-CoA fermentation to butanoate II: 1, 2
- Tropane, piperidine and pyridine alkaloid biosynthesis: 1, 6
- N-Glycan biosynthesis: 1, 6
- rebeccamycin biosynthesis: 1, 1
- cyanate degradation: 1, 4
- superpathway of seleno-compound metabolism: 1, 3
- citrate lyase activation: 1, 1
- enterobacterial common antigen biosynthesis: 1, 1
- methanol oxidation to carbon dioxide: 1, 2
- glycerol degradation V: 1, 1
- Lipoic acid metabolism: 1, 1
- Polyketide sugar unit biosynthesis: 1, 1
- 4-hydroxyphenylacetate degradation: 1, 2
- Caffeine metabolism: 1, 1
- bile acid 7alpha-dehydroxylation: 1, 1
- gallate degradation II: 1, 2
- Clavulanic acid biosynthesis: 1, 1
- Biosynthesis of vancomycin group antibiotics: 1, 1
- nylon-6 oligomer degradation: 1, 1
- sulfide oxidation III (persulfide dioxygenase): 1, 1
- L-lysine biosynthesis I: 1, 0
- poly(ribitol phosphate) wall teichoic acid biosynthesis I (B. subtilis): 1, 0
- L-methionine biosynthesis IV (archaea): 1, 0
- rubber biosynthesis: 1, 0
- anaerobic aromatic compound degradation (Thauera aromatica): 1, 0
- mevalonate pathway II (archaea): 1, 0
- iron reduction and absorption: 1, 0

Biomass reaction Biomass Reaction: 0.4 Protein biosynthesis + 0.15 RNA transcription + 0.05 DNA replication + 0.05 Lipid + 0.2 Cell Wall polymer + 0.2 Cofactor Pool + 20 H2O + 20 ATP => Biomass + 20 ADP + 20 Phosphate